Organism: Saccharomyces cerevisiae
Category: Metabolic

Summary
The biosynthesis of cardiolipin (CL) begins in the endoplasmic reticulum. Glycerone phosphate interacts with an NADPH resulting in the release of NADP and glycerol 3-phosphate. Glycerol 3-phosphate reacts with glycerol-3-phosphate O-acyltransferase resulting in the release of 1-acyl-sn-glycerol 3-phosphate (lysophosphatidic acid or LysoPA). The resulting compound reacts with an acyl-CoA via lysophosphatidate acyltransferase, resulting in the release of a phosphatidic acid (PA or 1,2-diacyl-sn-glycerol 3-phosphate). Phosphatidic acid is transported to the mitochondrial outer membrane. Once in, it gets transported into the mitochondrial inner membrane. The phosphatidic acid reacts with cytidine triphosphate through a phosphatidate cytidyltransferase resulting in the release of a CDP-diacylglycerol (CDP-DG). The resulting compound reacts with a glycerol 3-phosphate through a CDP-diacylglycerol-glycerol-3-phosphate 3-phosphatidyltransferase resulting in the release of cytidine monophosphate and phosphatidylglycerophosphate (PGP). PGP reacts with phosphatidylglycerophosphatase GEP4 resulting in the release of phosphatidylglycerol (PG). PG reacts with a CDP-DG through a cardiolipin synthase resulting in the release of CL and cytidine monophosphate. Cardiolipin remodelling begins with the removal of an acyl chain to form 1-monolysocardiolipin (1-MLCL) via the lipase Cld1p. This is followed by the enzyme Taz1p transferring an acyl chain from a phospholipid (e.g. phosphatidylcholine) to reform cardiolipin.

Reactions and transport
1. Hydrogen Ion + Glycerone phosphate + NADPH => NADP + Glycerol 3-phosphate
2. (2E)-Hexadecenoyl-CoA + Glycerol 3-phosphate => Coenzyme A + 1-palmitoylglycerol 3-phosphate; enzyme: Glycerol-3-phosphate O-acyltransferase (GPT2, SCT1)
3. Palmityl-CoA + 1-palmitoylglycerol 3-phosphate => Coenzyme A + PA(15:1(9Z)/15:1(9Z)); enzyme: oleoyl-CoA: lysophosphatidate acyltransferase (LOA1, ALE1, TGL4, SLC1, TGL5)
4. Transport: PA(15:1(9Z)/15:1(9Z)) [Mitochondrial Outer Membrane] => PA(15:1(9Z)/15:1(9Z)) [Inner Membrane]; transporter: Ups1/Mdm35p heterodimer (UPS1, MDM35)
5. Transport: PA(15:1(9Z)/15:1(9Z)) [Endoplasmic Reticulum] => PA(15:1(9Z)/15:1(9Z)) [Mitochondrial Outer Membrane]; transporter: ERMES COMPLEX (MMM1, MDM12, MDM10, MDM34)
6. Cytidine triphosphate + Hydrogen Ion + PA(15:1(9Z)/15:1(9Z)) => CDP-DG(15:1(9Z)/15:1(9Z)) + Pyrophosphate; enzyme: Phosphatidate cytidylyltransferase (CDS1, TAM41); EC 2.7.7.41
7. CDP-DG(15:1(9Z)/15:1(9Z)) + Glycerol 3-phosphate => PGP(15:1(9Z)/15:1(9Z)) + Cytidine monophosphate + Hydrogen Ion; enzyme: CDP-diacylglycerol--glycerol-3-phosphate 3-phosphatidyltransferase (PGS1); EC 2.7.8.5
8. PGP(15:1(9Z)/15:1(9Z)) + Water => PG(15:1(9Z)/15:1(9Z)) + Phosphate; enzyme: Phosphatidylglycerophosphatase GEP4, mitochondrial (GEP4); EC 3.1.3.27
9. PG(15:1(9Z)/15:1(9Z)) + CDP-DG(18:1(9Z)/20:0) => Cytidine monophosphate + Hydrogen Ion + CL(15:1(9Z)/15:1(9Z)/18:1(9Z)/20:0); enzyme: Cardiolipin synthase (CMP-forming) (CRD1); EC 2.7.8.41
10. CL(15:1(9Z)/15:1(9Z)/18:1(9Z)/20:0) => CL(15:1(9Z)/15:1(9Z)/18:1(9Z)/20:0) (the change is not specified)
11. CL(15:1(9Z)/15:1(9Z)/18:1(9Z)/20:0) => 1-MLCL(0:0/16:0/16:0/16:0); enzyme: lipase Cldp1 (CENPK1137D_3078)
12. 1-MLCL(0:0/16:0/16:0/16:0) => 2-MLCL(16:0/16:0/16:0/0:0)
13. 2-MLCL(16:0/16:0/16:0/0:0) => 2-MLCL(16:0/16:0/16:0/0:0) (the change is not specified)
14. 2-MLCL(16:0/16:0/16:0/0:0) => CL(15:1(9Z)/15:1(9Z)/18:1(9Z)/20:0); enzyme: transacylase Taz1p (CENPK1137D_1833)

Proteins
Glycerol-3-phosphate O-acyltransferase 2 (GPT2, P36148); Glycerol-3-phosphate O-acyltransferase 1 (SCT1, P32784); acyl-CoA:lyso-phospholipid acyltransferase (ALE1, Q08548); Probable 1-acyl-sn-glycerol-3-phosphate acyltransferase (SLC1, P33333); Lipase 4 (TGL4, P36165); Lysophosphatidic acid:oleoyl-CoA acyltransferase 1 (LOA1, Q06508); Lipase 5 (TGL5, Q12043); CDP-diacylglycerol--glycerol-3-phosphate 3-phosphatidyltransferase (PGS1, P25578); Phosphatidate cytidylyltransferase, mitochondrial (TAM41, P53230); Phosphatidylglycerophosphatase GEP4, mitochondrial (GEP4, P38812); Protein UPS1, mitochondrial (UPS1, Q05776); Mitochondrial distribution and morphology protein 34 (MDM34, P53083); Phosphatidate cytidylyltransferase (CDS1, P38221); Mitochondrial distribution and morphology protein 35 (MDM35, O60200); Maintenance of mitochondrial morphology protein 1 (MMM1, P41800); Mitochondrial distribution and morphology protein 10 (MDM10, P18409); Mitochondrial distribution and morphology protein 12 (MDM12, Q92328); Cardiolipin synthase (CMP-forming) (CRD1, Q07560); lipase Cldp1 (CENPK1137D_3078, N1P9W4); transacylase Taz1p (CENPK1137D_1833, N1NWI7)

Metabolites
(2E)-Hexadecenoyl-CoA; 1-MLCL(0:0/16:0/16:0/16:0); 1-palmitoylglycerol 3-phosphate; 2-MLCL(16:0/16:0/16:0/0:0); CDP-DG(15:1(9Z)/15:1(9Z)); CDP-DG(18:1(9Z)/20:0); CL(15:1(9Z)/15:1(9Z)/18:1(9Z)/20:0); Coenzyme A; Cytidine monophosphate; Cytidine triphosphate; Glycerol 3-phosphate; Glycerone phosphate; Hydrogen Ion; NADP; NADPH; PA(15:1(9Z)/15:1(9Z)); PG(15:1(9Z)/15:1(9Z)); PGP(15:1(9Z)/15:1(9Z)); Palmityl-CoA; Phosphate; Pyrophosphate; Water

Pathway: Cardiolipin Biosynthesis CL(15:1(9Z)/15:1(9Z)/18:1(9Z)/20:0) (SMP0011438, PW012296)